One subsystem of AGORA2 Streptococcus mutans TCI 96, a genome-scale metabolic model of Streptococcus mutans TCI 96, version 2.01: 9 reactions and 14 genes.

reaction | equation | compartment | EC | gene rule | PMID
D-Arabinonate hydro-lyase | D-Arabinonate ⇌ 2-Dehydro-3-deoxy-D-xylonate + H2O | cytosol | - | WP_002268138.1 | -
L-arabinitol:NADP oxidoreductase | L-arabinitol + NADP+ ⇌ L-arabinose + H+ + NADPH | cytosol | 1.1.1.21 | K5M_RS0103565 | -
L-arabinose isomerase | L-arabinose ⇌ L-Ribulose | cytosol | 5.3.1.4 | K5M_RS0107780 or WP_019323776.1 | -
D ribose aldose ketose isomerase | D-ribose ⇌ D-ribulose | cytosol | - | K5M_RS0102220 | -
D-Galactono-1,4-lactone hydroxyacylhydrolase | gamma-D-Galactonolactone + H2O ⇌ D-Galactonate + H+ | cytosol | - | WP_002267295.1 | -
ATP:D-galacturonate 1-phosphotransferase | ATP + D-Galacturonate ⇌ ADP + D-Galacturonate 1-phosphate | cytosol | - | WP_002262709.1 | -
L-ribulose-5-phosphate 3-epimerase | L-Ribulose 5-phosphate ⇌ L-Xylulose 5-phosphate | cytosol | 5.1.3.22, 5.-.-.- | K5M_RS0107530 or WP_002293747.1 or I6L88_RS00900 [WP_002263678.1] | -
L-ribulose-phosphate 4-epimerase | L-Ribulose 5-phosphate ⇌ D-xylulose 5-phosphate(2-) | cytosol | 5.1.3.4 | K5M_RS0101045 or WP_002263996.1 | -
xylose isomerase | aldehydo-D-xylose ⇌ D-xylulose | cytosol | 5.3.1.5 | WP_019323482.1 or K5M_RS0101195 | -

Subsystem: Pentose and glucuronate interconversions